# Valine, leucine and isoleucine degradation - Campylobacter jejuni subsp. jejuni MTVDSCj20
KEGG pathway cjv00280
Organism: Campylobacter jejuni subsp. jejuni MTVDSCj20 (Prokaryotes > Bacteria > Campylobacterota > Campylobacter)
The steps and any description are KEGG's general ones. This genome's genes are matched to them by orthology.
Class: Metabolism > Amino acid metabolism

Reactions
L-Leucine <=> 4-Methyl-2-oxopentanoate. L-Leucine + 2-Oxoglutarate <=> 4-Methyl-2-oxopentanoate + L-Glutamate (R01090, EC 2.6.1.42). Catalysed by branched-chain amino acid aminotransferase: ilvE (MTVDSCj20_0245).
L-Valine <=> 3-Methyl-2-oxobutanoic acid. L-Valine + 2-Oxoglutarate <=> 3-Methyl-2-oxobutanoic acid + L-Glutamate (R01214, EC 2.6.1.42). Catalysed by branched-chain amino acid aminotransferase: ilvE.
L-Isoleucine <=> (S)-3-Methyl-2-oxopentanoic acid. L-Isoleucine + 2-Oxoglutarate <=> (S)-3-Methyl-2-oxopentanoic acid + L-Glutamate (R02199, EC 2.6.1.42). Catalysed by branched-chain amino acid aminotransferase: ilvE.
